One subsystem of iCre1355_mixo (FarukEfe/McMasterU-iGEM-2025-Modelling), a genome-scale metabolic model of Chlamydomonas reinhardtii: 4 reactions and 3 genes.

1. S-adenosyl-L-methionine carboxy-lyase
   S-Adenosyl-L-methionine + H+ → S-Adenosylmethioninamine + CO2  (cytosol)
   Genes: Cre03.g205900.t1.2

2. S-adenosylmethioninamine:putrescine 3-aminopropyltransferase
   S-Adenosylmethioninamine + Putrescine → 5-Methylthioadenosine + Spermidine + H+  (cytosol)
   Genes: Cre12.g558450.t1.2

3. methylthioadenosine nucleosidase - adenosylhomocysteine nucleosidase, EC 3.2.2.16, 3.2.2.9
   5-Methylthioadenosine + H2O → Adenine + 5-Methylthio-D-ribose  (cytosol)
   Genes: Cre03.g162550.t1.1

4. S-adenosylmethioninamine:putrescine 3-aminopropyltransferase, mitochondria, EC 2.5.1.16
   S-Adenosylmethioninamine + Putrescine → 5-Methylthioadenosine + Spermidine + H+  (mitochondria)
   Genes: Cre12.g558450.t1.2

Genes: Cre03.g205900.t1.2, Cre12.g558450.t1.2, Cre03.g162550.t1.1

Subsystem: Methionine metabolism;Urea cycle and metabolism of amino groups